One subsystem of 821.4651 (emmamglass/PATHGENN), a genome-scale metabolic model of Phocaeicola vulgatus: 3 reactions and 5 genes.
The model file names no subsystems; reactions are grouped by the subsystem or pathway that their identifiers have in BiGG, VMH, KEGG or MetaCyc, so a group may be only a fragment of its pathway.
Identifiers like lpk:LACPI_0678 are KEGG genes, often of other species, which seem to stand in for this genome's matching genes.

reaction | equation | compartment | EC | gene rule | PMID
(R)-Prunasin beta-D-glucohydrolase | H2O + (R)-Prunasin ⇌ Mandelonitrile + ALPHA-D-GLUCOSE | cytosol | 3.2.1.118 | lpk:LACPI_0678 or bvu:BVU_1162 or bvu:BVU_0741 or salh:HMF8227_00894 | -
amygdalin beta-glucosidase | (R)-Prunasin + ALPHA-D-GLUCOSE ⇌ (R)-Amygdalin + H2O | cytosol | 3.2.1.117 | lpk:LACPI_0678 or bvu:BVU_1162 or bvu:BVU_0741 or salh:HMF8227_00894 | -
(5-Glutamyl)-peptide:amino-acid 5-glutamyltransferase | L-3-Cyanoalanine + L-Glutamate ⇌ gamma-Glutamyl-beta-cyanoalanine + H2O | cytosol | 2.3.2.2 | hpaz:K756_11830 | -

Subsystem: Cyanoamino acid metabolism